One subsystem of Path2Models BMID000000140954, a genome-scale metabolic model of Anaplasma marginale (strain Florida): 4 reactions and 5 genes.
The model assigns no subsystems; reactions are grouped by the KEGG pathway of their KEGG reaction, so a group may be only a fragment of its pathway. Arrows are two-way because the pipeline did not curate directions.

1. Propanoyl-CoA:carbon-dioxide ligase (ADP-forming), EC 6.4.1.3
   H(+) + (S)-methylmalonyl-CoA(5-) + ADP + phosphate <=> ATP + bicarbonate + propionyl-CoA(4-)  (intracellular)
   Genes: AMF_RS07885 [AMF_569] or AMF_RS08100 [AMF_614]

2. malonyl-CoA carboxy-lyase (acetyl-CoA-forming), EC 4.1.1.9
   H(+) + malonyl-CoA(5-) <=> CO(2) + acetyl-CoA(4-)  (intracellular)
   Genes: AMF_RS06635 [AMF_311]

3. Succinate:CoA ligase (ADP-forming), EC 6.2.1.4, 6.2.1.5
   ADP + phosphate + succinyl-CoA(5-) <=> CoA + succinate(2-) + ATP  (intracellular)
   Genes: sucD [AMF_167] or sucC [AMF_168]

4. Succinate:CoA ligase (GDP-forming), EC 6.2.1.4
   H(+) + CoA + succinate(2-) + GTP <=> GDP(2-) + phosphate + succinyl-CoA(5-)  (intracellular)
   Genes: sucD [AMF_167] or sucC [AMF_168]

Genes: sucD, sucC, AMF_RS07885, AMF_RS08100, AMF_RS06635

Subsystem: Propanoate metabolism